Biosynthesis of cofactors - Pandoraea thiooxydans (part 2 of 2)
KEGG pathway ptx01240
Organism: Pandoraea thiooxydans (Prokaryotes > Bacteria > Betaproteobacteria > Pandoraea)
The steps and any description are KEGG's general ones. This genome's genes are matched to them by orthology.

[Pimeloyl-ACP biosynthesis, BioC-BioH pathway, malonyl-ACP => pimeloyl-ACP (module M00572, partly present)]
2. Malonyl-[acp] methyl ester => 3-Ketoglutaryl-[acp] methyl ester. Malonyl-[acp] methyl ester + Malonyl-[acyl-carrier protein] <=> 3-Ketoglutaryl-[acp] methyl ester + CO2 + Acyl-carrier protein (R10115, EC 2.3.1.179, 2.3.1.41). Catalysed by 3-oxoacyl-[acyl-carrier-protein] synthase I: ABW99_06390; 3-oxoacyl-[acyl-carrier-protein] synthase II: ABW99_12740.
3. 3-Ketoglutaryl-[acp] methyl ester => 3-Hydroxyglutaryl-[acp] methyl ester. 3-Ketoglutaryl-[acp] methyl ester + NADPH + H+ <=> 3-Hydroxyglutaryl-[acp] methyl ester + NADP+ (R10116, EC 1.1.1.100). Catalysed by 3-oxoacyl-[acyl-carrier protein] reductase: ABW99_01190, fabG (ABW99_02020), ABW99_06405, ABW99_06535, ABW99_09590, fabG (ABW99_12750), ABW99_17010.
4. 3-Hydroxyglutaryl-[acp] methyl ester => Enoylglutaryl-[acp] methyl ester. 3-Hydroxyglutaryl-[acp] methyl ester <=> Enoylglutaryl-[acp] methyl ester + H2O (R10117, EC 4.2.1.59). Catalysed by 3-hydroxyacyl-[acyl-carrier-protein] dehydratase: ABW99_06385, ABW99_08300.
5. Enoylglutaryl-[acp] methyl ester => Glutaryl-[acp] methyl ester. Enoylglutaryl-[acp] methyl ester + NADPH + H+ <=> Glutaryl-[acp] methyl ester + NADP+ (R10118, EC 1.3.1.10). Catalysed by enoyl-[acyl-carrier protein] reductase I: ABW99_09925.
6. Glutaryl-[acp] methyl ester => 3-Ketopimeloyl-[acp] methyl ester. Glutaryl-[acp] methyl ester + Malonyl-[acyl-carrier protein] <=> 3-Ketopimeloyl-[acp] methyl ester + CO2 + Acyl-carrier protein (R10119, EC 2.3.1.179, 2.3.1.41). Catalysed by 3-oxoacyl-[acyl-carrier-protein] synthase I: ABW99_06390; 3-oxoacyl-[acyl-carrier-protein] synthase II: ABW99_12740.
7. 3-Ketopimeloyl-[acp] methyl ester => 3-Hydroxypimeloyl-[acp] methyl ester. 3-Ketopimeloyl-[acp] methyl ester + NADPH + H+ <=> 3-Hydroxypimeloyl-[acp] methyl ester + NADP+ (R10120, EC 1.1.1.100). Catalysed by 3-oxoacyl-[acyl-carrier protein] reductase: ABW99_01190, fabG, ABW99_06405, ABW99_06535, ABW99_09590, ABW99_17010.
8. 3-Hydroxypimeloyl-[acp] methyl ester => Enoylpimeloyl-[acp] methyl ester. 3-Hydroxypimeloyl-[acp] methyl ester <=> Enoylpimeloyl-[acp] methyl ester + H2O (R10121, EC 4.2.1.59). Catalysed by 3-hydroxyacyl-[acyl-carrier-protein] dehydratase: ABW99_06385, ABW99_08300.
9. Enoylpimeloyl-[acp] methyl ester => Pimeloyl-[acyl-carrier protein] methyl ester. Enoylpimeloyl-[acp] methyl ester + NADPH + H+ <=> Pimeloyl-[acyl-carrier protein] methyl ester + NADP+ (R10122, EC 1.3.1.10). Catalysed by enoyl-[acyl-carrier protein] reductase I: ABW99_09925.
10. Pimeloyl-[acyl-carrier protein] methyl ester => Pimeloyl-[acyl-carrier protein]. Reaction R09725. No gene is listed for this step.

[Riboflavin biosynthesis, plants and bacteria, GTP => riboflavin/FMN/FAD (module M00125, partly present)]
1. GTP => 2,5-Diamino-6-(5-phospho-D-ribosylamino)pyrimidin-4(3H)-one. GTP + 4 H2O <=> Formate + 2,5-Diamino-6-(5-phospho-D-ribosylamino)pyrimidin-4(3H)-one + 2 Orthophosphate (R00425, EC 3.5.4.25). Catalysed by 3,4-dihydroxy 2-butanone 4-phosphate synthase / GTP cyclohydrolase II: ABW99_19900.
2. 2,5-Diamino-6-(5-phospho-D-ribosylamino)pyrimidin-4(3H)-one => 5-Amino-6-(5'-phosphoribosylamino)uracil. 2,5-Diamino-6-(5-phospho-D-ribosylamino)pyrimidin-4(3H)-one + H2O <=> 5-Amino-6-(5'-phosphoribosylamino)uracil + Ammonia (R03459, EC 3.5.4.26). Catalysed by diaminohydroxyphosphoribosylaminopyrimidine deaminase / 5-amino-6-(5-phosphoribosylamino)uracil reductase: ABW99_19975.
3. 5-Amino-6-(5'-phosphoribosylamino)uracil => 5-Amino-6-(5'-phospho-D-ribitylamino)uracil. 5-Amino-6-(5'-phospho-D-ribitylamino)uracil + NADP+ <=> 5-Amino-6-(5'-phosphoribosylamino)uracil + NADPH + H+ (R03458, EC 1.1.1.193). Catalysed by diaminohydroxyphosphoribosylaminopyrimidine deaminase / 5-amino-6-(5-phosphoribosylamino)uracil reductase: ABW99_19975.
4. 5-Amino-6-(5'-phospho-D-ribitylamino)uracil => 5-Amino-6-(1-D-ribitylamino)uracil. Reaction R07280. No gene is listed for this step.
5. New starting compound: D-Ribulose 5-phosphate => L-3,4-Dihydroxybutan-2-one 4-phosphate. D-Ribulose 5-phosphate <=> L-3,4-Dihydroxybutan-2-one 4-phosphate + Formate (R07281, EC 4.1.99.12). Catalysed by 3,4-dihydroxy 2-butanone 4-phosphate synthase / GTP cyclohydrolase II: ABW99_19900.
6. 5-Amino-6-(1-D-ribitylamino)uracil + L-3,4-Dihydroxybutan-2-one 4-phosphate => 6,7-Dimethyl-8-(D-ribityl)lumazine. 5-Amino-6-(1-D-ribitylamino)uracil + L-3,4-Dihydroxybutan-2-one 4-phosphate <=> 6,7-Dimethyl-8-(D-ribityl)lumazine + 2 H2O + Orthophosphate (R04457, EC 2.5.1.78). Catalysed by 6,7-dimethyl-8-ribityllumazine synthase: ABW99_19895.
7. 6,7-Dimethyl-8-(D-ribityl)lumazine => Riboflavin. 2 6,7-Dimethyl-8-(D-ribityl)lumazine <=> Riboflavin + 5-Amino-6-(1-D-ribitylamino)uracil (R00066, EC 2.5.1.9). Catalysed by riboflavin synthase: ABW99_19970.
8. Riboflavin => FMN. ATP + Riboflavin <=> ADP + FMN (R00549, EC 2.7.1.26). Catalysed by riboflavin kinase / FMN adenylyltransferase: ABW99_19690.
9. FMN => FAD. ATP + FMN <=> Diphosphate + FAD (R00161, EC 2.7.7.2). Catalysed by riboflavin kinase / FMN adenylyltransferase: ABW99_19690.

[De novo pyrimidine biosynthesis, glutamine (+ PRPP) => UMP (module M00051, partly present)]
1. L-Glutamine => Carbamoyl phosphate. 2 ATP + L-Glutamine + HCO3- + H2O <=> 2 ADP + Orthophosphate + L-Glutamate + Carbamoyl phosphate (R00575, EC 6.3.5.5). Catalysed by carbamoyl-phosphate synthase large subunit: ABW99_11355; carbamoyl-phosphate synthase small subunit: ABW99_11365.
2. Carbamoyl phosphate => N-Carbamoyl-L-aspartate. Carbamoyl phosphate + L-Aspartate <=> Orthophosphate + N-Carbamoyl-L-aspartate (R01397, EC 2.1.3.2). Catalysed by aspartate carbamoyltransferase catalytic subunit: ABW99_11670, ABW99_13230.
3. N-Carbamoyl-L-aspartate => (S)-Dihydroorotate. (S)-Dihydroorotate + H2O <=> N-Carbamoyl-L-aspartate (R01993, EC 3.5.2.3). Catalysed by dihydroorotase: ABW99_13225, ABW99_13765.
4. (S)-Dihydroorotate => Orotate. (S)-Dihydroorotate + Quinone <=> Orotate + Hydroquinone (R01868, EC 1.3.5.2). Catalysed by dihydroorotate dehydrogenase: ABW99_03490.
5. Orotate + 5-Phospho-alpha-D-ribose 1-diphosphate => Orotidine 5'-phosphate. Orotidine 5'-phosphate + Diphosphate <=> Orotate + 5-Phospho-alpha-D-ribose 1-diphosphate (R01870, EC 2.4.2.10). Catalysed by orotate phosphoribosyltransferase: ABW99_17845.
6. Orotidine 5'-phosphate => UMP. Orotidine 5'-phosphate <=> UMP + CO2 (R00965, EC 4.1.1.23). Catalysed by orotidine-5'-phosphate decarboxylase: ABW99_13680.

[NAD biosynthesis, tryptophan => quinolinate => NAD (module M00912, partly present)]
1. L-Tryptophan => L-Formylkynurenine. L-Tryptophan + Oxygen <=> L-Formylkynurenine (R00678, EC 1.13.11.11). Catalysed by tryptophan 2,3-dioxygenase: ABW99_20515.
2. L-Formylkynurenine => L-Kynurenine. L-Formylkynurenine + H2O <=> Formate + L-Kynurenine (R01959, EC 3.5.1.9). Catalysed by arylformamidase: ABW99_20525.
3. L-Kynurenine => 3-Hydroxy-L-kynurenine. Reaction R01960. No gene is listed for this step.
4. 3-Hydroxy-L-kynurenine => 3-Hydroxyanthranilate. 3-Hydroxy-L-kynurenine + H2O <=> 3-Hydroxyanthranilate + L-Alanine (R02668, EC 3.7.1.3). Catalysed by kynureninase: ABW99_00910, ABW99_20520.
5. 3-Hydroxyanthranilate => 2-Amino-3-carboxymuconate semialdehyde. Reaction R02665. No gene is listed for this step.
6. 2-Amino-3-carboxymuconate semialdehyde => Quinolinate. Quinolinate + H2O <=> 2-Amino-3-carboxymuconate semialdehyde (R04293). Non-enzymatic.
7. Quinolinate => Nicotinate D-ribonucleotide. Reaction R03348 (ABW99_19720), as in step 3 of module M00115.
8. Nicotinate D-ribonucleotide => Deamino-NAD+. Reaction R03005 (ABW99_01140), as in step 4 of module M00115.
9. Deamino-NAD+ => NAD+. Reaction R00257 (ABW99_02060), as in step 5 of module M00115.

[Thiamine biosynthesis, prokaryotes, AIR (+ DXP/glycine) => TMP/TPP (module M00895, partly present)]
1. Sulfur-carrier protein => Adenylyl-[sulfur-carrier protein]. Reaction R07459. No gene is listed for this step.
2. Adenylyl-[sulfur-carrier protein] => Thiocarboxy-[sulfur-carrier protein]. Reaction R07461. No gene is listed for this step.
3. New starting compound: Glycine => Iminoglycine. Glycine + Oxygen <=> Iminoglycine + Hydrogen peroxide (R07463, EC 1.4.3.19). Catalysed by glycine oxidase: ABW99_18315.
4. 1-Deoxy-D-xylulose 5-phosphate + Iminoglycine + Thiocarboxy-[sulfur-carrier protein] => 2-[(2R,5Z)-2-Carboxy-4-methylthiazol-5(2H)-ylidene]ethyl phosphate. 1-Deoxy-D-xylulose 5-phosphate + Iminoglycine + Thiocarboxy-[sulfur-carrier protein] <=> 2-[(2R,5Z)-2-Carboxy-4-methylthiazol-5(2H)-ylidene]ethyl phosphate + Sulfur-carrier protein + 2 H2O (R10247, EC 2.8.1.10). Catalysed by thiazole synthase: ABW99_18325.
5. 2-[(2R,5Z)-2-Carboxy-4-methylthiazol-5(2H)-ylidene]ethyl phosphate => 2-(2-Carboxy-4-methylthiazol-5-yl)ethyl phosphate. Reaction R09977. No gene is listed for this step.
6. New starting compound: Aminoimidazole ribotide => 4-Amino-2-methyl-5-(phosphooxymethyl)pyrimidine. Aminoimidazole ribotide + S-Adenosyl-L-methionine <=> 4-Amino-2-methyl-5-(phosphooxymethyl)pyrimidine + 5'-Deoxyadenosine + L-Methionine + Formate + CO (R03472, EC 4.1.99.17). Catalysed by phosphomethylpyrimidine synthase: ABW99_01015.
7. 4-Amino-2-methyl-5-(phosphooxymethyl)pyrimidine => 4-Amino-5-hydroxymethyl-2-methylpyrimidine diphosphate. ATP + 4-Amino-2-methyl-5-(phosphooxymethyl)pyrimidine <=> ADP + 4-Amino-5-hydroxymethyl-2-methylpyrimidine diphosphate (R04509, EC 2.7.4.7). Catalysed by hydroxymethylpyrimidine/phosphomethylpyrimidine kinase: ABW99_08450, ABW99_13255.
8. 4-Amino-5-hydroxymethyl-2-methylpyrimidine diphosphate + 2-(2-Carboxy-4-methylthiazol-5-yl)ethyl phosphate => Thiamin monophosphate. 4-Amino-5-hydroxymethyl-2-methylpyrimidine diphosphate + 2-(2-Carboxy-4-methylthiazol-5-yl)ethyl phosphate <=> Thiamin monophosphate + Diphosphate + CO2 (R10712, EC 2.5.1.3). Catalysed by thiamine-phosphate pyrophosphorylase: ABW99_18330.
9. Thiamin monophosphate => Thiamin diphosphate. ATP + Thiamin monophosphate <=> ADP + Thiamin diphosphate (R00617, EC 2.7.4.16). Catalysed by thiamine-monophosphate kinase: ABW99_13665.

[Pyridoxal phosphate biosynthesis, erythrose-4P => pyridoxal-P (module M00124, partly present)]
1. D-Erythrose 4-phosphate <=> 4-Phospho-D-erythronate. Reaction R01825. No gene is listed for this step.
2. 4-Phospho-D-erythronate <=> 2-Oxo-3-hydroxy-4-phosphobutanoate. Reaction R04210. No gene is listed for this step.
3. 2-Oxo-3-hydroxy-4-phosphobutanoate <=> O-Phospho-4-hydroxy-L-threonine. O-Phospho-4-hydroxy-L-threonine + 2-Oxoglutarate <=> 2-Oxo-3-hydroxy-4-phosphobutanoate + L-Glutamate (R05085, EC 2.6.1.52). Catalysed by phosphoserine aminotransferase: ABW99_11140, ABW99_12620.
4. O-Phospho-4-hydroxy-L-threonine => 2-Amino-3-oxo-4-phosphonooxybutyrate. O-Phospho-4-hydroxy-L-threonine + NAD+ <=> 2-Amino-3-oxo-4-phosphonooxybutyrate + NADH + H+ (R05681, EC 1.1.1.262). Catalysed by 4-hydroxythreonine-4-phosphate dehydrogenase: ABW99_13535.
5. 2-Amino-3-oxo-4-phosphonooxybutyrate => 3-Amino-2-oxopropyl phosphate. 2-Amino-3-oxo-4-phosphonooxybutyrate <=> 3-Amino-2-oxopropyl phosphate + CO2 (R07406, EC 1.1.1.262). Catalysed by 4-hydroxythreonine-4-phosphate dehydrogenase: ABW99_13535.
6. 3-Amino-2-oxopropyl phosphate => Pyridoxine phosphate. 3-Amino-2-oxopropyl phosphate + 1-Deoxy-D-xylulose 5-phosphate <=> Pyridoxine phosphate + Orthophosphate + 2 H2O (R05838, EC 2.6.99.2). Catalysed by pyridoxine 5-phosphate synthase: ABW99_12680.
7. Pyridoxine phosphate => Pyridoxal phosphate. Pyridoxine phosphate + Oxygen <=> Hydrogen peroxide + Pyridoxal phosphate (R00278, EC 1.4.3.5). Catalysed by pyridoxamine 5'-phosphate oxidase: ABW99_20580.

[C1-unit interconversion, prokaryotes (module M00140, partly present)]
1. Tetrahydrofolate => 5,10-Methylenetetrahydrofolate. 5,10-Methylenetetrahydrofolate + Glycine + H2O <=> Tetrahydrofolate + L-Serine (R00945, EC 2.1.2.1). Catalysed by glycine hydroxymethyltransferase: glyA (ABW99_12010).
2. 5,10-Methylenetetrahydrofolate <=> 5,10-Methenyltetrahydrofolate. 5,10-Methylenetetrahydrofolate + NADP+ <=> 5,10-Methenyltetrahydrofolate + NADPH (R01220, EC 1.5.1.5). Catalysed by methylenetetrahydrofolate dehydrogenase (NADP+) / methenyltetrahydrofolate cyclohydrolase: ABW99_03415.
3. 5,10-Methenyltetrahydrofolate <=> 10-Formyltetrahydrofolate. 5,10-Methenyltetrahydrofolate + H2O <=> 10-Formyltetrahydrofolate + H+ (R01655, EC 3.5.4.9). Catalysed by methylenetetrahydrofolate dehydrogenase (NADP+) / methenyltetrahydrofolate cyclohydrolase: ABW99_03415.
4. 10-Formyltetrahydrofolate => Tetrahydrofolate. Reaction R00943. No gene is listed for this step.

[Further reactions]
- Sirohydrochlorin => Cobalt-sirohydrochlorin. Sirohydrochlorin + Cobalt ion <=> Cobalt-sirohydrochlorin + 2 H+ (R05807, EC 4.99.1.3). Catalysed by sirohydrochlorin cobaltochelatase: ABW99_01720.
- Demethylmenaquinol => Menaquinol. Demethylmenaquinol + S-Adenosyl-L-methionine <=> Menaquinol + S-Adenosyl-L-homocysteine (R09736, EC 2.1.1.163). Catalysed by demethylmenaquinone methyltransferase / 2-methoxy-6-polyprenyl-1,4-benzoquinol methylase: ABW99_13870.
- Coproporphyrin III => Fe-coproporphyrin III. Fe-coproporphyrin III + 2 H+ <=> Coproporphyrin III + Fe2+ (R11329, EC 4.99.1.9). Catalysed by protoporphyrin/coproporphyrin ferrochelatase: ABW99_19395.
- D-Glucose 1-phosphate => UDP-glucose. UTP + D-Glucose 1-phosphate <=> Diphosphate + UDP-glucose (R00289, EC 2.7.7.9). Catalysed by UTP--glucose-1-phosphate uridylyltransferase: ABW99_00510, ABW99_05005, ABW99_10620.
- UDP-glucose => UDP-glucuronate. UDP-glucose + H2O + 2 NAD+ <=> UDP-glucuronate + 2 NADH + 2 H+ (R00286, EC 1.1.1.22). Catalysed by UDPglucose 6-dehydrogenase: ABW99_11095.
- 3-Aminopropanal => beta-Alanine. 3-Aminopropanal + NAD+ + H2O <=> beta-Alanine + NADH + H+ (R00904, EC 1.2.1.3). Catalysed by aldehyde dehydrogenase (NAD+): ABW99_00740, ABW99_02025, ABW99_08015.
- 8-Amino-7-(carboxyamino)nonanoate => Dethiobiotin. 8-Amino-7-(carboxyamino)nonanoate + ATP <=> Dethiobiotin + ADP + Orthophosphate (R12934, EC 6.3.3.3). Catalysed by dethiobiotin synthetase: ABW99_14915.
- 2-Methyl-6-solanyl-1,4-benzoquinol => Plastoquinol-9. S-Adenosyl-L-methionine + 2-Methyl-6-solanyl-1,4-benzoquinol <=> S-Adenosyl-L-homocysteine + Plastoquinol-9 (R10709, EC 2.1.1.295). Catalysed by MPBQ/MSBQ methyltransferase: ABW99_05420.
- Chorismate => 4-Amino-4-deoxychorismate. Chorismate + L-Glutamine <=> 4-Amino-4-deoxychorismate + L-Glutamate (R01716, EC 2.6.1.85). Catalysed by para-aminobenzoate synthetase / 4-amino-4-deoxychorismate lyase: ABW99_19420.
- 4-Amino-4-deoxychorismate => 4-Aminobenzoate. 4-Amino-4-deoxychorismate <=> 4-Aminobenzoate + Pyruvate (R05553, EC 4.1.3.38). Catalysed by para-aminobenzoate synthetase / 4-amino-4-deoxychorismate lyase: ABW99_19420.
- 2-Methyl-6-phytylquinol => 2,3-Dimethyl-5-phytylquinol. 2-Methyl-6-phytylquinol + S-Adenosyl-L-methionine <=> 2,3-Dimethyl-5-phytylquinol + S-Adenosyl-L-homocysteine (R07501, EC 2.1.1.295). Catalysed by MPBQ/MSBQ methyltransferase: ABW99_05420.
- Phylloquinone => Phylloquinol. Phylloquinone + NADH + H+ <=> Phylloquinol + NAD+ (R03816, EC 1.6.5.2). Catalysed by NAD(P)H dehydrogenase (quinone): ABW99_05385; NAD(P)H dehydrogenase (quinone): ABW99_04295, ABW99_05795, ABW99_10465, ABW99_15525.
- Heme => Heme O. Heme + H2O + trans,trans-Farnesyl diphosphate <=> Heme O + Diphosphate (R07411, EC 2.5.1.141). Catalysed by heme o synthase: ABW99_14470.
- Heme O => Heme A. Heme O + H2O + 2 Acceptor <=> Heme A + 2 Reduced acceptor (R07412, EC 1.17.99.9). Catalysed by heme a synthase: ABW99_14475.
- GTP => 7,8-Dihydroneopterin 3'-triphosphate. GTP + H2O <=> 7,8-Dihydroneopterin 3'-triphosphate + Formate (R00424, EC 3.5.4.16). Catalysed by GTP cyclohydrolase IA: ABW99_00780; GTP cyclohydrolase IB: ABW99_10550.
- 7,8-Dihydroneopterin 3'-triphosphate => 6-Pyruvoyltetrahydropterin. 7,8-Dihydroneopterin 3'-triphosphate <=> 6-Pyruvoyltetrahydropterin + Triphosphate (R04286, EC 4.2.3.12). Catalysed by 6-pyruvoyltetrahydropterin/6-carboxytetrahydropterin synthase: ABW99_16355, ABW99_16830.
- 4-Methyl-5-(2-phosphooxyethyl)thiazole + 4-Amino-5-hydroxymethyl-2-methylpyrimidine diphosphate => Thiamin monophosphate. 4-Amino-5-hydroxymethyl-2-methylpyrimidine diphosphate + 4-Methyl-5-(2-phosphooxyethyl)thiazole <=> Diphosphate + Thiamin monophosphate (R03223, EC 2.5.1.3). Catalysed by thiamine-phosphate pyrophosphorylase: ABW99_18330.
- Menaquinone => Menaquinol. Menaquinone + H+ + NADH <=> Menaquinol + NAD+ (R02964, EC 1.6.5.2). Catalysed by NAD(P)H dehydrogenase (quinone): ABW99_05385; NAD(P)H dehydrogenase (quinone): ABW99_04295, ABW99_05795, ABW99_10465, ABW99_15525.
- NAD+ => NADP+. ATP + NAD+ <=> ADP + NADP+ (R00104, EC 2.7.1.23). Catalysed by NAD+ kinase: ABW99_19380.
- Dihydrofolate <=> Folate. Dihydrofolate + NAD+ <=> Folate + NADH + H+ (R02235, EC 1.5.1.3). Catalysed by dihydrofolate reductase: ABW99_10825.
- Folate => Tetrahydrofolate. Tetrahydrofolate + 2 NAD+ <=> Folate + 2 NADH + 2 H+ (R00937, EC 1.5.1.3). Catalysed by dihydrofolate reductase: ABW99_10825.
- Tetrahydrofolate <=> THF-L-glutamate. ATP + Tetrahydrofolate + L-Glutamate <=> ADP + Orthophosphate + THF-L-glutamate (R00942, EC 6.3.2.17). Catalysed by dihydrofolate synthase / folylpolyglutamate synthase: ABW99_10090.
- Folate => Tetrahydrofolate. Tetrahydrofolate + 2 NADP+ <=> Folate + 2 NADPH + 2 H+ (R00940, EC 1.5.1.3). Catalysed by dihydrofolate reductase: ABW99_10825.
- Dihydrofolate <=> Folate. Dihydrofolate + NADP+ <=> Folate + NADPH + H+ (R02236, EC 1.5.1.3). Catalysed by dihydrofolate reductase: ABW99_10825.
- 4-Amino-5-hydroxymethyl-2-methylpyrimidine => 4-Amino-2-methyl-5-(phosphooxymethyl)pyrimidine. ATP + 4-Amino-5-hydroxymethyl-2-methylpyrimidine <=> ADP + 4-Amino-2-methyl-5-(phosphooxymethyl)pyrimidine (R03471, EC 2.7.1.49). Catalysed by hydroxymethylpyrimidine/phosphomethylpyrimidine kinase: ABW99_08450, ABW99_13255.
- Enzyme N6-(dihydrolipoyl)lysine <=> Enzyme N6-(lipoyl)lysine. Enzyme N6-(dihydrolipoyl)lysine + NAD+ <=> Enzyme N6-(lipoyl)lysine + NADH + H+ (R07618, EC 1.8.1.4). Catalysed by dihydrolipoyl dehydrogenase: ABW99_03445, ABW99_03580, ABW99_03930.
- L-Methionine => S-Adenosyl-L-methionine. Orthophosphate + Diphosphate + S-Adenosyl-L-methionine <=> ATP + L-Methionine + H2O (R00177, EC 2.5.1.6). Catalysed by S-adenosylmethionine synthetase: ABW99_00525, ABW99_16280.
- Nicotinamide => Nicotinate. Nicotinamide + H2O <=> Nicotinate + Ammonia (R01268, EC 3.5.1.19). Catalysed by nicotinamidase/pyrazinamidase: ABW99_06325.
- Nicotinate => Nicotinate D-ribonucleotide. Nicotinate D-ribonucleotide + Diphosphate + ADP + Orthophosphate <=> Nicotinate + 5-Phospho-alpha-D-ribose 1-diphosphate + ATP + H2O + H+ (R01724, EC 6.3.4.21). Catalysed by nicotinate phosphoribosyltransferase: ABW99_12860.
- Cob(I)alamin => Cobamide coenzyme. ATP + Cob(I)alamin <=> Triphosphate + Cobamide coenzyme (R01492, EC 2.5.1.17). Catalysed by cob(I)alamin adenosyltransferase: ABW99_19345.
- 3-(4-Hydroxyphenyl)pyruvate => Homogentisate. 3-(4-Hydroxyphenyl)pyruvate + Oxygen <=> Homogentisate + CO2 (R02521, EC 1.13.11.27). Catalysed by 4-hydroxyphenylpyruvate dioxygenase: ABW99_17870.
- L-Cysteine => [Enzyme]-S-sulfanylcysteine. [Enzyme]-cysteine + L-Cysteine <=> [Enzyme]-S-sulfanylcysteine + L-Alanine (R07460, EC 2.8.1.7). Catalysed by cysteine desulfurase: ABW99_03055.
- 7,8-Dihydrobiopterin => Tetrahydrobiopterin. Tetrahydrobiopterin + NADP+ <=> 7,8-Dihydrobiopterin + NADPH + H+ (R11765, EC 1.5.1.3). Catalysed by dihydrofolate reductase: ABW99_10825.
- THF-polyglutamate <=> THF-polyglutamate. ATP + THF-polyglutamate(n) + L-Glutamate <=> ADP + Orthophosphate + THF-polyglutamate(n+1) (R04241, EC 6.3.2.17). Catalysed by dihydrofolate synthase / folylpolyglutamate synthase: ABW99_10090.

[Modules complete in this genome]
- Tetrahydrofolate biosynthesis, GTP => THF (M00126)
- Adenine ribonucleotide biosynthesis, IMP => ADP,ATP (M00049)
- Pyrimidine ribonucleotide biosynthesis, UMP => UDP/UTP,CDP/CTP (M00052)
- NAD biosynthesis, aspartate => quinolinate => NAD (M00115)
- Ubiquinone biosynthesis, prokaryotes, chorismate (+ polyprenyl-PP) => ubiquinol (M00117)
- Glutathione biosynthesis, glutamate => glutathione (M00118)
- Pantothenate biosynthesis, valine/L-aspartate => pantothenate (M00119)
- Coenzyme A biosynthesis, pantothenate => CoA (M00120)
- Biotin biosynthesis, pimeloyl-ACP/CoA => biotin (M00123)
- Lipoic acid biosynthesis, plants and bacteria, octanoyl-ACP => dihydrolipoyl-E2/H (M00881)
- Molybdenum cofactor biosynthesis, GTP => molybdenum cofactor (M00880)
